One subsystem of blankName (saracardoso/Metabolic_Models), a genome-scale metabolic model of Homo sapiens: 4034 reactions and 586 genes (part 8 of 21).

1200. MAR05117
   threonine [cytosol] → threonine [mitochondria]
   Evidence: PMID 911815, 12930836, 16288981 Closed in the default model.

1201. MAR05546
   tyrosine [cytosol] + valine [extracellular] ⇌ tyrosine [extracellular] + valine [cytosol]
   Genes: SLC7A5
   Evidence: PMID 14770309, 14770310

1202. MAR05318
   Na+ [extracellular] + tyrosine [extracellular] → Na+ [cytosol] + tyrosine [cytosol]
   Genes: SLC6A19 or SLC6A14 Closed in the default model.

1203. MAR05074
   tyrosine [cytosol] → tyrosine [extracellular]
   Genes: (SLC7A8 and SLC3A2) or SLC7A2 or SLC7A5 or SLC16A10 or SLC36A1 or SLC7A1 or SLC43A1 or SLC7A7 or SLC7A3 or SLC43A2
   Evidence: PMID 12930836, 16288981, 911815, 10049700, 10574970, 11389679, 11557028, 11564694, 12824232, 14574404 Closed in the default model.

1204. MAR05697
   Na+ [extracellular] + tryptophan [cytosol] + tyrosine [extracellular] → Na+ [cytosol] + tryptophan [extracellular] + tyrosine [cytosol]
   Genes: SLC7A6
   Evidence: PMID 14770309, 14770310

1205. MAR05668
   Na+ [extracellular] + tryptophan [extracellular] + tyrosine [cytosol] → Na+ [cytosol] + tryptophan [cytosol] + tyrosine [extracellular]
   Genes: SLC7A6 or SLC7A5
   Evidence: PMID 14770309, 14770310

1206. MAR05772
   Na+ [extracellular] + tryptophan [cytosol] + valine [extracellular] → Na+ [cytosol] + tryptophan [extracellular] + valine [cytosol]
   Genes: SLC7A6
   Evidence: PMID 14770309, 14770310

1207. MAR05673
   Na+ [extracellular] + tryptophan [extracellular] + valine [cytosol] → Na+ [cytosol] + tryptophan [cytosol] + valine [extracellular]
   Genes: SLC7A6 or SLC7A5
   Evidence: PMID 14770309, 14770310

1208. Transport of 3-Hydroxy-L-Kynurenine
   tryptophan [cytosol] + 3-hydroxy-L-kynurenine [extracellular] ⇌ 3-hydroxy-L-kynurenine [cytosol] + tryptophan [extracellular]
   Genes: SLC7A5

1209. Transport of L-Tryptophan by Atb0 Transporter
   chloride [extracellular] + 2 Na+ [extracellular] + tryptophan [extracellular] → chloride [cytosol] + 2 Na+ [cytosol] + tryptophan [cytosol]
   Genes: SLC6A14
   Evidence: PMID 18195088 Closed in the default model.

1210. Tyrptophan Transport by B0At3
   chloride [extracellular] + Na+ [extracellular] + tryptophan [extracellular] → chloride [cytosol] + Na+ [cytosol] + tryptophan [cytosol]
   Genes: CLTRN and SLC6A18 Closed in the default model.

1211. MAR05774
   Na+ [extracellular] + tyrosine [cytosol] + valine [extracellular] → Na+ [cytosol] + tyrosine [extracellular] + valine [cytosol]
   Genes: SLC7A6
   Evidence: PMID 14770309, 14770310

1212. MAR05703
   Na+ [extracellular] + tyrosine [extracellular] + valine [cytosol] → Na+ [cytosol] + tyrosine [cytosol] + valine [extracellular]
   Genes: SLC7A6
   Evidence: PMID 14770309, 14770310

1213. MAR05099
   tyrosine [cytosol] + H+ [inner mitochondria] → H+ [mitochondria] + tyrosine [mitochondria]
   Evidence: PMID 12930836, 16288981, 911815, 10049700, 10574970, 11389679, 11557028, 11564694, 12824232, 14574404 Closed in the default model.

1214. Vesicular Transport
   tyrosine [cytosol] → tyrosine [mitochondria]
   Evidence: PMID 10049700, 10574970, 11389679, 11557028, 11564694, 12824232, 12930836, 14574404, 16288981, 911815 Closed in the default model.

1215. MAR09598
   chloride [extracellular] + 2 Na+ [extracellular] + valine [extracellular] → chloride [cytosol] + 2 Na+ [cytosol] + valine [cytosol]
   Genes: SLC6A9 or SLC6A14 Closed in the default model.

1216. MAR05118
   valine [cytosol] + H+ [inner mitochondria] → H+ [mitochondria] + valine [mitochondria] Closed in the default model.

1217. Valine Reversible Mitochondrial Transport
   valine [cytosol] → valine [mitochondria]
   Evidence: PMID 11004451 Closed in the default model.

1218. Valine Transport by B0At3
   chloride [extracellular] + Na+ [extracellular] + valine [extracellular] → chloride [cytosol] + Na+ [cytosol] + valine [cytosol]
   Genes: CLTRN and SLC6A18 Closed in the default model.

1219. Transport of L-Tyrosine by Atb0 Transporter
   chloride [extracellular] + 2 Na+ [extracellular] + tyrosine [extracellular] → chloride [cytosol] + 2 Na+ [cytosol] + tyrosine [cytosol]
   Genes: SLC6A14
   Evidence: PMID 18195088 Closed in the default model.

1220. Tyrosine Transport by B0At3
   chloride [extracellular] + Na+ [extracellular] + tyrosine [extracellular] → chloride [cytosol] + Na+ [cytosol] + tyrosine [cytosol]
   Genes: CLTRN and SLC6A18 Closed in the default model.

1221. Mitochondrial Carrier (Mc) Tcdb:2.A.29.19.1
   citrulline [cytosol] + ornithine [mitochondria] → citrulline [mitochondria] + ornithine [cytosol]
   Genes: SLC25A2
   Evidence: PMID 14770309, 14770310 Closed in the default model.

1222. Citrulline Mitochondrial Transport via Proton Antiport, EC 3.2.1.14
   citrulline [mitochondria] → citrulline [cytosol]
   Genes: SLC25A15 or SLC25A2
   Evidence: PMID 14598172 Closed in the default model.

1223. MAR06321
   H+ [cytosol] + lysine [mitochondria] → H+ [mitochondria] + lysine [cytosol]
   Genes: SLC25A15 or SLC25A2
   Evidence: PMID 14598172, 8132483 Closed in the default model.

1224. MAR08917
   lysine [extracellular] + Na+ [extracellular] → lysine [cytosol] + Na+ [cytosol]
   Genes: SLC22A5 or SLC6A14 Closed in the default model.

1225. MAR09596
   chloride [extracellular] + lysine [extracellular] + 2 Na+ [extracellular] → chloride [cytosol] + lysine [cytosol] + 2 Na+ [cytosol]
   Genes: SLC6A9 or SLC6A14 Closed in the default model.

1226. MAR09597
   chloride [extracellular] + methionine [extracellular] + 2 Na+ [extracellular] → chloride [cytosol] + methionine [cytosol] + 2 Na+ [cytosol]
   Genes: SLC6A9 or SLC6A14 Closed in the default model.

1227. Methionine Transport by B0At3
   chloride [extracellular] + methionine [extracellular] + Na+ [extracellular] → chloride [cytosol] + methionine [cytosol] + Na+ [cytosol]
   Genes: CLTRN and SLC6A18 Closed in the default model.

1228. MAR05115
   phenylalanine [cytosol] + H+ [inner mitochondria] → H+ [mitochondria] + phenylalanine [mitochondria]

1229. MAR05116
   phenylalanine [mitochondria] + H+ [inner mitochondria] → H+ [mitochondria] + phenylalanine [cytosol] Closed in the default model.

1230. Transport of L-Kynurenine
   phenylalanine [cytosol] + kynurenine [extracellular] → kynurenine [cytosol] + phenylalanine [extracellular]
   Genes: SLC7A8 Closed in the default model.

1231. MAR05107
   isoleucine [cytosol] + H+ [inner mitochondria] → H+ [mitochondria] + isoleucine [mitochondria] Closed in the default model.

1232. Transport of Isoleucine, Mitochondrial, EC 1.1.1.42
   isoleucine [cytosol] → isoleucine [mitochondria]
   Evidence: PMID 11004451 Closed in the default model.

1233. MAR06325
   histidine [cytosol] + H+ [inner mitochondria] → H+ [mitochondria] + histidine [mitochondria]
   Genes: SLC25A2 Closed in the default model.

1234. MAR06326
   histidine [mitochondria] + H+ [inner mitochondria] → H+ [mitochondria] + histidine [cytosol]
   Genes: SLC25A2
   Evidence: PMID 14598172, 8132483 Closed in the default model.

1235. MAR09593
   chloride [extracellular] + histidine [extracellular] + 2 Na+ [extracellular] → chloride [cytosol] + histidine [cytosol] + 2 Na+ [cytosol]
   Genes: SLC6A9 or SLC6A14 Closed in the default model.

1236. MAR06380
   glutamine [extracellular] + H+ [cytosol] + Na+ [extracellular] → glutamine [cytosol] + H+ [extracellular] + Na+ [cytosol]
   Genes: SLC38A5 or SLC38A1 or SLC38A2 or SLC38A4 or SLC6A14
   Evidence: PMID 12845534 Closed in the default model.

1237. Transport of L-Glutamine by Atb0 Transporter
   chloride [extracellular] + glutamine [extracellular] + 2 Na+ [extracellular] → chloride [cytosol] + glutamine [cytosol] + 2 Na+ [cytosol]
   Genes: SLC6A14
   Evidence: PMID 18195088 Closed in the default model.

1238. Glutamine Transport by B0At3
   chloride [extracellular] + glutamine [extracellular] + Na+ [extracellular] → chloride [cytosol] + glutamine [cytosol] + Na+ [cytosol]
   Genes: CLTRN and SLC6A18 Closed in the default model.

1239. MAR06377
   cysteine [extracellular] + Na+ [extracellular] → cysteine [cytosol] + Na+ [cytosol]
   Genes: SLC6A15 or SLC1A5 or SLC1A4 or SLC38A4 or SLC6A19 or SLC6A14
   Evidence: PMID 12845534, 10823827, 11452978, 15632147 Closed in the default model.

1240. MAR09599
   chloride [extracellular] + cysteine [extracellular] + 2 Na+ [extracellular] → chloride [cytosol] + cysteine [cytosol] + 2 Na+ [cytosol]
   Genes: SLC6A9 or SLC6A14 Closed in the default model.

1241. Cysteine Transport by B0At3
   chloride [extracellular] + cysteine [extracellular] + Na+ [extracellular] → chloride [cytosol] + cysteine [cytosol] + Na+ [cytosol]
   Genes: CLTRN and SLC6A18 Closed in the default model.

1242. Diffusion of Putriscine into the Endothelial Cells
   putrescine [extracellular] → putrescine [cytosol]
   Evidence: PMID 9505881, 11564949 Closed in the default model.

1243. MAR04959
   putrescine [cytosol] ⇌ putrescine [mitochondria]
   Evidence: PMID 1526979

1244. Transport of Hydroxy-Proline
   alanine [extracellular] + Na+ [extracellular] + trans-4-hydroxy-L-proline [cytosol] → alanine [cytosol] + Na+ [cytosol] + trans-4-hydroxy-L-proline [extracellular]
   Genes: SLC1A4
   Evidence: PMID 14502423, 17475673

1245. Transport of L-Oh-Proline by the Apical Imino Amino Acid Transporters in Kidney And Intestine
   chloride [extracellular] + 2 Na+ [extracellular] + trans-4-hydroxy-L-proline [extracellular] → chloride [cytosol] + 2 Na+ [cytosol] + trans-4-hydroxy-L-proline [cytosol]
   Genes: CLTRN and SLC6A20
   Evidence: PMID 19657969, 15632147, 18195088, 18400692, 19184091 Closed in the default model.

1246. Transport of Trans-4-Hydroxy-L-Proline
   trans-4-hydroxy-L-proline [extracellular] → trans-4-hydroxy-L-proline [mitochondria] Closed in the default model.

1247. Alanine Transport by B0At3
   alanine [extracellular] + chloride [extracellular] + Na+ [extracellular] → alanine [cytosol] + chloride [cytosol] + Na+ [cytosol]
   Genes: CLTRN and SLC6A18 Closed in the default model.

1248. MAR09601
   beta-alanine [extracellular] + chloride [extracellular] + 2 Na+ [extracellular] → beta-alanine [cytosol] + chloride [cytosol] + 2 Na+ [cytosol]
   Genes: SLC6A6 or SLC6A9 or SLC6A14 Closed in the default model.

1249. MAR07736
   ATP [cytosol] + 3 beta-alanine [cytosol] + H2O [cytosol] → ADP [cytosol] + 3 beta-alanine [extracellular] + H+ [cytosol] + Pi [cytosol]
   Genes: SLC32A1

1250. MAR04952
   beta-alanine [extracellular] → beta-alanine [cytosol]
   Evidence: PMID 10721894, 11787643, 12269802, 12504794, 16955229, 17401668, 18599538, 3132542, 487087, 551321, 6418146, 7731061, 8010975, 8382624, 8654117, 8899554, 911815, 917262 Closed in the default model.

1251. MAR04953
   beta-alanine [cytosol] ⇌ beta-alanine [mitochondria]
   Evidence: PMID 10721894, 11787643, 12269802, 12504794, 16955229, 17401668, 18599538, 3132542, 487087, 551321, 6418146, 7731061, 8010975, 8382624, 8654117, 8899554, 911815, 917262

1252. B-Alanine Secretion via Secretory Vesicle (ATP Driven), EC 2.3.1.65
   ATP [cytosol] + beta-alanine [cytosol] + H2O [cytosol] → ADP [cytosol] + beta-alanine [extracellular] + H+ [cytosol] + Pi [cytosol]
   Genes: SLC32A1
   Evidence: PMID 12750892, 15383652 Closed in the default model.

1253. MAR09602
   beta-alanine [extracellular] + 2 chloride [extracellular] + 3 Na+ [extracellular] → beta-alanine [cytosol] + 2 chloride [cytosol] + 3 Na+ [cytosol]
   Genes: SLC6A12

1254. Transport of Beta Alanine by Pat1 in Renal And Intestinal Cells
   beta-alanine [extracellular] + H+ [extracellular] → beta-alanine [cytosol] + H+ [cytosol]
   Genes: SLC36A1
   Evidence: PMID 17123464, 18400692, 11390972, 15345686, 18195088

1255. MAR09603
   betaine [extracellular] + 2 chloride [extracellular] + 3 Na+ [extracellular] → betaine [cytosol] + 2 chloride [cytosol] + 3 Na+ [cytosol]
   Genes: SLC6A12

1256. MAR09613
   4-aminobutyrate [extracellular] + chloride [extracellular] + 2 Na+ [extracellular] → 4-aminobutyrate [cytosol] + chloride [cytosol] + 2 Na+ [cytosol]
   Genes: SLC6A13 or SLC6A11 or SLC6A1 Closed in the default model.

1257. MAR09620
   chloride [extracellular] + choline [extracellular] + Na+ [extracellular] → chloride [cytosol] + choline [cytosol] + Na+ [cytosol]
   Genes: SLC5A7 Closed in the default model.

1258. MAR04954
   choline [cytosol] ⇌ choline [extracellular]
   Genes: SLC44A1 or SLC22A2 or SLC44A2 or SLC44A5 or SLC44A3 or SLC22A1 or SLC22A5 or SLC44A4
   Evidence: PMID 16636297, 18632827, 8707261

1259. MAR07734
   choline [extracellular] + Na+ [extracellular] → choline [cytosol] + Na+ [cytosol]
   Genes: SLC5A7 Closed in the default model.

1260. MAR08657
   choline [cytosol] ⇌ choline [mitochondria]

1261. MAR08361
   choline [cytosol] → choline [nucleus] Closed in the default model.

1262. MAR08524
   choline [cytosol] → choline [Golgi apparatus] Closed in the default model.

1263. MAR08526
   choline [cytosol] → choline [endoplasmic reticulum] Closed in the default model.

1264. Chloride Transport via Hydroxide Antiport (2:1), EC 2.7.3.2
   2 chloride [extracellular] + H2O [cytosol] → 2 chloride [cytosol] + H2O [extracellular]
   Genes: SLC26A6
   Evidence: PMID 12759755 Closed in the default model.

1265. Neurotransmitter:Sodium Symporter (Nss) Tcdb:2.A.22.3.3, EC 2.3.1.86
   chloride [extracellular] + Na+ [extracellular] + taurine [extracellular] → chloride [cytosol] + Na+ [cytosol] + taurine [cytosol]
   Genes: SLC6A6
   Evidence: PMID 12719981

1266. MAR04986
   taurine [cytosol] ⇌ taurine [peroxisome]
   Genes: SLC6A6

1267. MAR05452
   Na+ [cytosol] + taurine [cytosol] ⇌ Na+ [peroxisome] + taurine [peroxisome]
   Genes: SLC6A6

1268. Secretion of Taurine
   taurine [cytosol] → taurine [extracellular]
   Evidence: PMID 14992263

1269. MAR05451
   2 Na+ [extracellular] + taurine [extracellular] → 2 Na+ [cytosol] + taurine [cytosol]
   Genes: SLC6A6

1270. Transport of Taurine by Pat1
   H+ [extracellular] + taurine [extracellular] → H+ [cytosol] + taurine [cytosol]
   Genes: SLC36A1
   Evidence: PMID 19074966, 18195088, 18400692, 15345686, 17123464, 11416204

1271. Transport of Guanidinoacetic Acid
   chloride [extracellular] + 2 Na+ [extracellular] + guanidinoacetate [extracellular] → chloride [cytosol] + guanidinoacetate [cytosol] + 2 Na+ [cytosol] Closed in the default model.

1272. Transport of Guanidinoacetic Acid
   guanidinoacetate [extracellular] ⇌ guanidinoacetate [cytosol]

1273. Transport of 3-Ureidopropionate
   chloride [extracellular] + 2 Na+ [extracellular] + 3-ureidopropionate [extracellular] → 3-ureidopropionate [cytosol] + chloride [cytosol] + 2 Na+ [cytosol] Closed in the default model.

1274. Facilitated Diffusion
   L-carnitine [cytosol] + linoleic-carnitine [peroxisome] → L-carnitine [peroxisome] + linoleic-carnitine [cytosol]
   Evidence: PMID 14598172, 1735445, 18406340, 1988962, 2351134, 2355017, 6361812, 7892212, 8132483

1275. Transport of Linoleyl Carnitine, Sodium Symport, EC 3.1.1.4
   linoleic-carnitine [cytosol] + Na+ [cytosol] → Na+ [extracellular] + linoleic-carnitine [extracellular] Closed in the default model.

1276. Transport of Linoleyl Carnitine, Diffusion
   linoleic-carnitine [cytosol] ⇌ linoleic-carnitine [extracellular]

1277. Transport of Linoleyl Carnitine
   linoleic-carnitine [extracellular] → linoleic-carnitine [cytosol] Closed in the default model.

1278. Facilitated Diffusion
   L-carnitine [cytosol] + arachidonyl-carnitine [peroxisome] → arachidonyl-carnitine [cytosol] + L-carnitine [peroxisome]
   Evidence: PMID 14598172, 1735445, 18406340, 1988962, 2351134, 2355017, 6361812, 7892212, 8132483

1279. Utilized Transport
   L-carnitine [endoplasmic reticulum] + oleate [cytosol] ⇌ L-carnitine [cytosol] + oleate [endoplasmic reticulum]
   Evidence: PMID 17466261

1280. Utilized Transport
   L-carnitine [endoplasmic reticulum] + stearidonic acid [cytosol] ⇌ L-carnitine [cytosol] + stearidonic acid [endoplasmic reticulum]
   Evidence: PMID 17466261

1281. Utilized Transport
   L-carnitine [endoplasmic reticulum] + linoleate [cytosol] ⇌ L-carnitine [cytosol] + linoleate [endoplasmic reticulum]
   Evidence: PMID 17466261

1282. Utilized Transport
   gamma-linolenate [endoplasmic reticulum] + L-carnitine [cytosol] → gamma-linolenate [cytosol] + L-carnitine [endoplasmic reticulum]
   Evidence: PMID 17466261 Closed in the default model.

1283. MAR00403
   ATP [cytosol] + gamma-linolenate [cytosol] + H2O [cytosol] → ADP [cytosol] + gamma-linolenate [extracellular] + H+ [cytosol] + Pi [cytosol]
   Genes: ABCA1
   Evidence: PMID 16858612

1284. MAR00400
   gamma-linolenate [extracellular] → gamma-linolenate [cytosol]
   Genes: SLC27A6 or FABP3 or SLC27A1 or CD36 or SLC27A3 or FABP2 or FABP1 or FABP7 or FABP5 or SLC27A4 or FABP6 or FABP4 or FABP12 or FABP9
   Evidence: PMID 12883891, 12856180, 11023036, 1554704, 18021224, 4553030, 793184, 8725559, 8781017, 12739169 Closed in the default model.

1285. Utilized Transport
   L-carnitine [endoplasmic reticulum] + palmitolate [cytosol] → L-carnitine [cytosol] + palmitolate [endoplasmic reticulum]
   Evidence: PMID 17466261 Closed in the default model.

1286. Utilized Transport
   L-carnitine [cytosol] + linolenate [endoplasmic reticulum] → L-carnitine [endoplasmic reticulum] + linolenate [cytosol]
   Evidence: PMID 17466261 Closed in the default model.

1287. MAR00351
   ATP [cytosol] + H2O [cytosol] + linolenate [cytosol] → ADP [cytosol] + H+ [cytosol] + linolenate [extracellular] + Pi [cytosol]
   Genes: ABCA1
   Evidence: PMID 16858612 Closed in the default model.

1288. MAR00348
   linolenate [extracellular] → linolenate [cytosol]
   Genes: SLC27A6 or FABP3 or SLC27A1 or CD36 or SLC27A3 or FABP2 or FABP1 or FABP7 or FABP5 or SLC27A4 or FABP6 or FABP4 or FABP12 or FABP9
   Evidence: PMID 12883891, 12856180, 11023036, 1554704, 18021224, 4553030, 793184, 8725559, 8781017, 12739169

1289. Utilized Transport
   dihomo-gamma-linolenate [endoplasmic reticulum] + L-carnitine [cytosol] → dihomo-gamma-linolenate [cytosol] + L-carnitine [endoplasmic reticulum]
   Evidence: PMID 17466261 Closed in the default model.

1290. MAR00407
   ATP [cytosol] + dihomo-gamma-linolenate [cytosol] + H2O [cytosol] → ADP [cytosol] + dihomo-gamma-linolenate [extracellular] + H+ [cytosol] + Pi [cytosol]
   Genes: ABCA1
   Evidence: PMID 16858612 Closed in the default model.

1291. MAR00404
   dihomo-gamma-linolenate [extracellular] → dihomo-gamma-linolenate [cytosol]
   Genes: SLC27A6 or FABP3 or SLC27A1 or CD36 or SLC27A3 or FABP2 or FABP1 or FABP7 or FABP5 or SLC27A4 or FABP6 or FABP4 or FABP12 or FABP9
   Evidence: PMID 12856180, 12883891, 11023036, 1554704, 18021224, 4553030, 793184, 8725559, 8781017, 12739169

1292. Transport of Hexadecenoate (N-C16:1) via Carnitine Antiport, EC 2.7.8.27
   L-carnitine [extracellular] + palmitolate [cytosol] ⇌ L-carnitine [cytosol] + palmitolate [extracellular]
   Evidence: PMID 22041191

1293. MAR00225
   palmitolate [extracellular] → palmitolate [cytosol]
   Genes: SLC27A6 or FABP3 or SLC27A1 or CD36 or SLC27A3 or FABP2 or FABP1 or FABP7 or FABP5 or SLC27A4 or FABP6 or FABP4 or FABP12 or FABP9
   Evidence: PMID 12856180, 12883891, 11023036, 1554704, 18021224, 4553030, 793184, 8725559, 8781017, 12739169 Closed in the default model.

1294. MAR00231
   ATP [cytosol] + H2O [cytosol] + palmitolate [cytosol] → ADP [cytosol] + H+ [cytosol] + palmitolate [extracellular] + Pi [cytosol]
   Genes: ABCA1
   Evidence: PMID 16858612 Closed in the default model.

1295. Transport of Octadecenoyl Coeznyme A into the Enterocytes
   2 oleate [cytosol] ⇌ 2 oleate [endoplasmic reticulum]
   Genes: FABP1
   Evidence: PMID 9555061, 18511927, 9054409, 9082452, 19019918

1296. Palmitate Er Export
   palmitate [endoplasmic reticulum] → palmitate [cytosol] Closed in the default model.

1297. MAR00224
   ATP [cytosol] + H2O [cytosol] + palmitate [cytosol] → ADP [cytosol] + H+ [cytosol] + palmitate [extracellular] + Pi [cytosol]
   Genes: ABCA1
   Evidence: PMID 16858612 Closed in the default model.

1298. MAR00216
   palmitate [extracellular] → palmitate [cytosol]
   Genes: SLC27A6 or FABP3 or SLC27A1 or CD36 or SLC27A3 or FABP2 or FABP1 or FABP7 or FABP5 or SLC27A4 or FABP6 or FABP4 or FABP12 or FABP9
   Evidence: PMID 12883891, 12856180, 11023036, 1554704, 18021224, 4553030, 793184, 8725559, 8781017, 12739169 Closed in the default model.

1299. ATP-Binding Cassette (ABC) Tcdb:3.A.1.203.3
   ATP [cytosol] + H2O [cytosol] + palmitate [cytosol] → ADP [cytosol] + H+ [cytosol] + palmitate [peroxisome] + Pi [cytosol]
   Genes: ABCD1
   Evidence: PMID 18619829

1300. MAR09678
   palmitate [peroxisome] → palmitate [cytosol]

1301. MAR08939, EC 6.2.1.-
   Na+ [extracellular] + palmitate [extracellular] → Na+ [cytosol] + palmitate [cytosol]
   Genes: SLC27A6 or SLC27A1 or SLC27A3 or SLC27A4 Closed in the default model.

1302. Transport of Hexadecanoate
   ATP [cytosol] + CoA [cytosol] + palmitate [extracellular] → AMP [cytosol] + palmitoyl-CoA [cytosol] + PPi [cytosol]
   Genes: SLC27A4
   Evidence: PMID 10518211, 20086080, 12856180, 26635907 Closed in the default model.

1303. MAR03011
   ATP [cytosol] + H2O [cytosol] + palmitoyl-CoA [cytosol] → ADP [cytosol] + H+ [cytosol] + palmitoyl-CoA [peroxisome] + Pi [cytosol]
   Genes: IDH3G or PDZD4 or ABCD1 or SLC6A8 or PNCK or DUSP9 or SSR4 or SRPK3 or BCAP31 or PLXNB3 or L1CAM
   Evidence: PMID 18619829 Closed in the default model.

1304. Fatty Acid Intracellular Transport
   palmitoyl-CoA [cytosol] → palmitoyl-CoA [peroxisome] Closed in the default model.

1305. Transport of Palmitoyl Coenzyme A
   2 palmitoyl-CoA [cytosol] ⇌ 2 palmitoyl-CoA [endoplasmic reticulum]
   Genes: FABP1
   Evidence: PMID 9555061, 18511927, 9054409, 9082452, 19019918

1306. MAR06123
   arachidonate [extracellular] + glutathionyl-leukotriene C4 [cytosol] + HCO3- [cytosol] → arachidonate [cytosol] + glutathionyl-leukotriene C4 [extracellular] + HCO3- [extracellular]
   Genes: SLCO1B1
   Evidence: PMID 14579113, 11076396 Closed in the default model.

1307. MAR06124
   arachidonate [extracellular] + HCO3- [cytosol] + S-glutathionyl-2-4-dinitrobenzene [cytosol] → arachidonate [cytosol] + HCO3- [extracellular] + S-glutathionyl-2-4-dinitrobenzene [extracellular]
   Genes: SLCO1B1
   Evidence: PMID 14579113, 11076396 Closed in the default model.

1308. MAR06218
   arachidonate [extracellular] + GSH [cytosol] + HCO3- [cytosol] → arachidonate [cytosol] + GSH [extracellular] + HCO3- [extracellular]
   Genes: SLCO2A1
   Evidence: PMID 11076394, 11076396, 14579113 Closed in the default model.

1309. MAR08943, EC 6.2.1.-
   arachidonate [extracellular] + Na+ [extracellular] → arachidonate [cytosol] + Na+ [cytosol]
   Genes: SLC27A6 or SLC27A1 or SLC27A3 or SLC27A4 Closed in the default model.

1310. Arachidonate (N-C18:1) Transport by FATP
   arachidonate [extracellular] + ATP [cytosol] + CoA [cytosol] → AMP [cytosol] + arachidonyl-CoA [cytosol] + PPi [cytosol]
   Genes: SLC27A1 or SLC27A4

1311. MAR03014
   arachidonyl-CoA [cytosol] + ATP [cytosol] + H2O [cytosol] → ADP [cytosol] + arachidonyl-CoA [peroxisome] + H+ [cytosol] + Pi [cytosol]
   Genes: IDH3G or PDZD4 or ABCD1 or SLC6A8 or PNCK or DUSP9 or SSR4 or SRPK3 or BCAP31 or PLXNB3 or L1CAM
   Evidence: PMID 18619829 Closed in the default model.

1312. Fatty Acid Intracellular Transport, EC 2.3.1.21
   arachidonyl-CoA [cytosol] → arachidonyl-CoA [peroxisome] Closed in the default model.

1313. Transport of Lithocholate, Active Transport, EC 6.3.2.11
   ATP [cytosol] + H2O [cytosol] + lithocholate [cytosol] → ADP [cytosol] + H+ [cytosol] + lithocholate [extracellular] + Pi [cytosol]
   Genes: ABCB11 or ABCC3 or ABCC11
   Evidence: PMID 19498215 Closed in the default model.

1314. Transport of Lithocholate, Sodium Symport
   lithocholate [cytosol] + Na+ [cytosol] → lithocholate [extracellular] + Na+ [extracellular]
   Genes: SLC10A1
   Evidence: PMID 19498215 Closed in the default model.

1315. MAR06270
   prostaglandin F1alpha [cytosol] → prostaglandin F1alpha [extracellular]
   Genes: SLC22A10
   Evidence: PMID 12883891, 12856180, 11023036, 1554704, 18021224, 4553030, 793184, 8725559, 8781017, 12739169 Closed in the default model.

1316. MAR06197
   HCO3- [cytosol] + prostaglandin F1alpha [extracellular] + S-glutathionyl-2-4-dinitrobenzene [cytosol] → HCO3- [extracellular] + prostaglandin F1alpha [cytosol] + S-glutathionyl-2-4-dinitrobenzene [extracellular]
   Genes: SLCO1B1
   Evidence: PMID 14579113, 11076396 Closed in the default model.

1317. MAR06198
   HCO3- [cytosol] + prostaglandin F1alpha [extracellular] + S-glutathionyl-ethacrynic acid [cytosol] → HCO3- [extracellular] + prostaglandin F1alpha [cytosol] + S-glutathionyl-ethacrynic acid [extracellular]
   Genes: SLCO1B1
   Evidence: PMID 14579113, 11076396 Closed in the default model.

1318. MAR06235
   GSH [cytosol] + HCO3- [cytosol] + prostaglandin F1alpha [extracellular] → GSH [extracellular] + HCO3- [extracellular] + prostaglandin F1alpha [cytosol]
   Genes: SLCO2A1
   Evidence: PMID 11076394, 11076396, 14579113 Closed in the default model.

1319. MAR01331
   prostaglandin D2 [cytosol] ⇌ prostaglandin D2 [endoplasmic reticulum]

1320. MAR06262
   prostaglandin B2 [cytosol] → prostaglandin B2 [extracellular]
   Genes: SLC22A10
   Evidence: PMID 12883891, 12856180, 11023036, 1554704, 18021224, 4553030, 793184, 8725559, 8781017, 12739169 Closed in the default model.

1321. MAR06173
   HCO3- [cytosol] + prostaglandin B2 [extracellular] + S-glutathionyl-2-4-dinitrobenzene [cytosol] → HCO3- [extracellular] + prostaglandin B2 [cytosol] + S-glutathionyl-2-4-dinitrobenzene [extracellular]
   Genes: SLCO1B1
   Evidence: PMID 14579113, 11076396 Closed in the default model.

1322. MAR06174
   HCO3- [cytosol] + prostaglandin B2 [extracellular] + S-glutathionyl-ethacrynic acid [cytosol] → HCO3- [extracellular] + prostaglandin B2 [cytosol] + S-glutathionyl-ethacrynic acid [extracellular]
   Genes: SLCO1B1
   Evidence: PMID 14579113, 11076396 Closed in the default model.

1323. MAR06227
   GSH [cytosol] + HCO3- [cytosol] + prostaglandin B2 [extracellular] → GSH [extracellular] + HCO3- [extracellular] + prostaglandin B2 [cytosol]
   Genes: SLCO2A1
   Evidence: PMID 11076394, 11076396, 14579113 Closed in the default model.

1324. MAR06256
   leukotriene F4 [cytosol] → leukotriene F4 [extracellular]
   Genes: SLC22A10
   Evidence: PMID 12883891, 12856180, 11023036, 1554704, 18021224, 4553030, 793184, 8725559, 8781017, 12739169 Closed in the default model.

1325. MAR06158
   HCO3- [cytosol] + leukotriene F4 [extracellular] + S-glutathionyl-2-4-dinitrobenzene [cytosol] → HCO3- [extracellular] + leukotriene F4 [cytosol] + S-glutathionyl-2-4-dinitrobenzene [extracellular]
   Genes: SLCO1B1
   Evidence: PMID 14579113, 11076396 Closed in the default model.

1326. MAR06159
   HCO3- [cytosol] + leukotriene F4 [extracellular] + S-glutathionyl-ethacrynic acid [cytosol] → HCO3- [extracellular] + leukotriene F4 [cytosol] + S-glutathionyl-ethacrynic acid [extracellular]
   Genes: SLCO1B1
   Evidence: PMID 14579113, 11076396 Closed in the default model.

1327. MAR06223
   GSH [cytosol] + HCO3- [cytosol] + leukotriene F4 [extracellular] → GSH [extracellular] + HCO3- [extracellular] + leukotriene F4 [cytosol]
   Genes: SLCO2A1
   Evidence: PMID 11076394, 11076396, 14579113 Closed in the default model.

1328. MAR05443
   ATP [cytosol] + glutathionyl-leukotriene C4 [cytosol] + H2O [cytosol] → ADP [cytosol] + glutathionyl-leukotriene C4 [extracellular] + H+ [cytosol] + Pi [cytosol]
   Genes: ABCC5 Closed in the default model.

1329. MAR06130
   estrone 3-sulfate [extracellular] + glutathionyl-leukotriene C4 [cytosol] + HCO3- [cytosol] → estrone 3-sulfate [cytosol] + glutathionyl-leukotriene C4 [extracellular] + HCO3- [extracellular]
   Genes: SLCO1B1
   Evidence: PMID 14579113, 11076396 Closed in the default model.

1330. MAR07944
   estrone 3-sulfate [cytosol] → estrone 3-sulfate [endoplasmic reticulum] Closed in the default model.

1331. Estrone-Sulphate Transport by ABCa11
   ATP [cytosol] + estrone 3-sulfate [cytosol] + H2O [cytosol] → ADP [cytosol] + estrone 3-sulfate [extracellular] + H+ [cytosol] + Pi [cytosol]
   Genes: ABCC11 Closed in the default model.

1332. MAR06129
   estrone 3-sulfate [extracellular] + HCO3- [cytosol] → estrone 3-sulfate [cytosol] + HCO3- [extracellular]
   Genes: SLCO1A2 or SLCO4A1 or SLCO1B3 or SLCO1B1 or SLCO2B1 or SLCO1C1 or SLCO3A1 Closed in the default model.

1333. MAR06131
   estrone 3-sulfate [extracellular] + HCO3- [cytosol] + S-glutathionyl-2-4-dinitrobenzene [cytosol] → estrone 3-sulfate [cytosol] + HCO3- [extracellular] + S-glutathionyl-2-4-dinitrobenzene [extracellular]
   Genes: SLCO1B1
   Evidence: PMID 14579113, 11076396 Closed in the default model.

1334. MAR06132
   estrone 3-sulfate [extracellular] + HCO3- [cytosol] + S-glutathionyl-ethacrynic acid [cytosol] → estrone 3-sulfate [cytosol] + HCO3- [extracellular] + S-glutathionyl-ethacrynic acid [extracellular]
   Genes: SLCO1B1
   Evidence: PMID 14579113, 11076396 Closed in the default model.

1335. MAR06248
   estrone 3-sulfate [extracellular] → estrone 3-sulfate [cytosol]
   Genes: SLCO2B1
   Evidence: PMID 12883891, 12856180, 11023036, 1554704, 18021224, 4553030, 793184, 8725559, 8781017, 12739169

1336. MAR07946
   estrone 3-sulfate [extracellular] + 2 Na+ [extracellular] → estrone 3-sulfate [cytosol] + 2 Na+ [cytosol]
   Genes: SLC10A1 or SLC10A2 Closed in the default model.

1337. Estrone-Sulphate Transport by ABCa8
   ATP [cytosol] + estrone 3-sulfate [extracellular] + H2O [cytosol] → ADP [cytosol] + estrone 3-sulfate [cytosol] + H+ [cytosol] + Pi [cytosol]
   Genes: ABCA8 Closed in the default model.

1338. MAR06133
   dehydroepiandrosterone sulfate [extracellular] + glutathionyl-leukotriene C4 [cytosol] + HCO3- [cytosol] → dehydroepiandrosterone sulfate [cytosol] + glutathionyl-leukotriene C4 [extracellular] + HCO3- [extracellular]
   Genes: SLCO1B1
   Evidence: PMID 14579113, 11076396 Closed in the default model.

1339. MAR07951
   dehydroepiandrosterone sulfate [cytosol] → dehydroepiandrosterone sulfate [endoplasmic reticulum] Closed in the default model.

1340. Dhea Transport by ABCa11
   ATP [cytosol] + dehydroepiandrosterone sulfate [cytosol] + H2O [cytosol] → ADP [cytosol] + dehydroepiandrosterone sulfate [extracellular] + H+ [cytosol] + Pi [cytosol]
   Genes: ABCC11 Closed in the default model.

1341. MAR06134
   dehydroepiandrosterone sulfate [extracellular] + HCO3- [cytosol] + S-glutathionyl-2-4-dinitrobenzene [cytosol] → dehydroepiandrosterone sulfate [cytosol] + HCO3- [extracellular] + S-glutathionyl-2-4-dinitrobenzene [extracellular]
   Genes: SLCO1B1
   Evidence: PMID 14579113, 11076396 Closed in the default model.

1342. MAR06135
   dehydroepiandrosterone sulfate [extracellular] + HCO3- [cytosol] + S-glutathionyl-ethacrynic acid [cytosol] → dehydroepiandrosterone sulfate [cytosol] + HCO3- [extracellular] + S-glutathionyl-ethacrynic acid [extracellular]
   Genes: SLCO1B1
   Evidence: PMID 14579113, 11076396 Closed in the default model.

1343. MAR06249
   dehydroepiandrosterone sulfate [extracellular] → dehydroepiandrosterone sulfate [cytosol]
   Genes: ABCC11 or SLCO2B1
   Evidence: PMID 12883891, 12856180, 11023036, 1554704, 18021224, 4553030, 793184, 8725559, 8781017, 12739169

1344. MAR08847
   dehydroepiandrosterone sulfate [extracellular] + HCO3- [cytosol] → dehydroepiandrosterone sulfate [cytosol] + HCO3- [extracellular]
   Genes: SLCO1A2 or SLCO1B3 or SLCO1B1 or SLCO2B1 Closed in the default model.

1345. MAR06169
   glutathionyl-leukotriene C4 [cytosol] + HCO3- [cytosol] + prostaglandin B1 [extracellular] → glutathionyl-leukotriene C4 [extracellular] + HCO3- [extracellular] + prostaglandin B1 [cytosol]
   Genes: SLCO1B1
   Evidence: PMID 14579113, 11076396 Closed in the default model.

1346. MAR06261
   prostaglandin B1 [cytosol] → prostaglandin B1 [extracellular]
   Genes: SLC22A10
   Evidence: PMID 12883891, 12856180, 11023036, 1554704, 18021224, 4553030, 793184, 8725559, 8781017, 12739169 Closed in the default model.

1347. MAR06170
   HCO3- [cytosol] + prostaglandin B1 [extracellular] + S-glutathionyl-2-4-dinitrobenzene [cytosol] → HCO3- [extracellular] + prostaglandin B1 [cytosol] + S-glutathionyl-2-4-dinitrobenzene [extracellular]
   Genes: SLCO1B1
   Evidence: PMID 14579113, 11076396 Closed in the default model.

1348. MAR06171
   HCO3- [cytosol] + prostaglandin B1 [extracellular] + S-glutathionyl-ethacrynic acid [cytosol] → HCO3- [extracellular] + prostaglandin B1 [cytosol] + S-glutathionyl-ethacrynic acid [extracellular]
   Genes: SLCO1B1
   Evidence: PMID 14579113, 11076396 Closed in the default model.

1349. MAR06226
   GSH [cytosol] + HCO3- [cytosol] + prostaglandin B1 [extracellular] → GSH [extracellular] + HCO3- [extracellular] + prostaglandin B1 [cytosol]
   Genes: SLCO2A1
   Evidence: PMID 11076394, 11076396, 14579113 Closed in the default model.

1350. MAR06175
   glutathionyl-leukotriene C4 [cytosol] + HCO3- [cytosol] + prostaglandin C1 [extracellular] → glutathionyl-leukotriene C4 [extracellular] + HCO3- [extracellular] + prostaglandin C1 [cytosol]
   Genes: SLCO1B1
   Evidence: PMID 14579113, 11076396 Closed in the default model.

1351. MAR06263
   prostaglandin C1 [cytosol] → prostaglandin C1 [extracellular]
   Genes: SLC22A10
   Evidence: PMID 12883891, 12856180, 11023036, 1554704, 18021224, 4553030, 793184, 8725559, 8781017, 12739169 Closed in the default model.

1352. MAR06176
   HCO3- [cytosol] + prostaglandin C1 [extracellular] + S-glutathionyl-2-4-dinitrobenzene [cytosol] → HCO3- [extracellular] + prostaglandin C1 [cytosol] + S-glutathionyl-2-4-dinitrobenzene [extracellular]
   Genes: SLCO1B1
   Evidence: PMID 14579113, 11076396 Closed in the default model.

1353. MAR06177
   HCO3- [cytosol] + prostaglandin C1 [extracellular] + S-glutathionyl-ethacrynic acid [cytosol] → HCO3- [extracellular] + prostaglandin C1 [cytosol] + S-glutathionyl-ethacrynic acid [extracellular]
   Genes: SLCO1B1
   Evidence: PMID 14579113, 11076396 Closed in the default model.

1354. MAR06228
   GSH [cytosol] + HCO3- [cytosol] + prostaglandin C1 [extracellular] → GSH [extracellular] + HCO3- [extracellular] + prostaglandin C1 [cytosol]
   Genes: SLCO2A1
   Evidence: PMID 11076394, 11076396, 14579113 Closed in the default model.

1355. MAR06178
   glutathionyl-leukotriene C4 [cytosol] + HCO3- [cytosol] + prostaglandin C2 [extracellular] → glutathionyl-leukotriene C4 [extracellular] + HCO3- [extracellular] + prostaglandin C2 [cytosol]
   Genes: SLCO1B1
   Evidence: PMID 14579113, 11076396 Closed in the default model.

1356. MAR06264
   prostaglandin C2 [cytosol] → prostaglandin C2 [extracellular]
   Genes: SLC22A10
   Evidence: PMID 12883891, 12856180, 11023036, 1554704, 18021224, 4553030, 793184, 8725559, 8781017, 12739169 Closed in the default model.

1357. MAR06179
   HCO3- [cytosol] + prostaglandin C2 [extracellular] + S-glutathionyl-2-4-dinitrobenzene [cytosol] → HCO3- [extracellular] + prostaglandin C2 [cytosol] + S-glutathionyl-2-4-dinitrobenzene [extracellular]
   Genes: SLCO1B1
   Evidence: PMID 14579113, 11076396 Closed in the default model.

1358. MAR06180
   HCO3- [cytosol] + prostaglandin C2 [extracellular] + S-glutathionyl-ethacrynic acid [cytosol] → HCO3- [extracellular] + prostaglandin C2 [cytosol] + S-glutathionyl-ethacrynic acid [extracellular]
   Genes: SLCO1B1
   Evidence: PMID 14579113, 11076396 Closed in the default model.

1359. MAR06229
   GSH [cytosol] + HCO3- [cytosol] + prostaglandin C2 [extracellular] → GSH [extracellular] + HCO3- [extracellular] + prostaglandin C2 [cytosol]
   Genes: SLCO2A1
   Evidence: PMID 11076394, 11076396, 14579113 Closed in the default model.

1360. MAR06181
   glutathionyl-leukotriene C4 [cytosol] + HCO3- [cytosol] + prostaglandin D1 [extracellular] → glutathionyl-leukotriene C4 [extracellular] + HCO3- [extracellular] + prostaglandin D1 [cytosol]
   Genes: SLCO1B1
   Evidence: PMID 14579113, 11076396 Closed in the default model.

1361. MAR06265
   prostaglandin D1 [cytosol] → prostaglandin D1 [extracellular]
   Genes: SLC22A10
   Evidence: PMID 12883891, 12856180, 11023036, 1554704, 18021224, 4553030, 793184, 8725559, 8781017, 12739169 Closed in the default model.

1362. MAR06182
   HCO3- [cytosol] + prostaglandin D1 [extracellular] + S-glutathionyl-2-4-dinitrobenzene [cytosol] → HCO3- [extracellular] + prostaglandin D1 [cytosol] + S-glutathionyl-2-4-dinitrobenzene [extracellular]
   Genes: SLCO1B1
   Evidence: PMID 14579113, 11076396 Closed in the default model.

Subsystem: Transport reactions